Nucleotide excision repair - Treponema pallidum subsp. pallidum Sea 81-4
KEGG pathway tpas03420
Organism: Treponema pallidum subsp. pallidum Sea 81-4 (Prokaryotes > Bacteria > Spirochaetota > Treponema)
Genes are placed on KEGG's reference pathway by orthology. The organism may not use every step.
Only part of this genome's gene assignments is listed here.
Class: Genetic Information Processing > Replication and repair

Nucleotide excision repair (NER) is a mechanism to recognize and repair bulky DNA damage caused by compounds, environmental carcinogens, and exposure to UV-light. In humans hereditary defects in the NER pathway are linked to at least three diseases: xeroderma pigmentosum (XP), Cockayne syndrome (CS), and trichothiodystrophy (TTD). The repair of damaged DNA involves at least 30 polypeptides within two different sub-pathways of NER known as transcription-coupled repair (TCR-NER) and global genome repair (GGR-NER). TCR refers to the expedited repair of lesions located in the actively transcribed strand of genes by RNA polymerase II (RNAP II). In GGR-NER the first step of damage recognition involves XPC-hHR23B complex together with XPE complex (in prokaryotes, uvrAB complex). The following steps of GGR-NER and TCR-NER are similar.

Genes:
TPSea814_000634: NAD-dependent DNA ligase [K01972; EC 6.5.1.2]
TPSea814_000344: transcription-repair coupling factor [K03723; EC 5.6.2.4]
TPSea814_000380: DNA or RNA helicase of superfamily II [K10843; EC 5.6.2.4]
